De Novo Triacylglycerol Biosynthesis TG(a-21:0/a-17:0/a-17:0) (SMP0106830, PW107871)

Organism: Rattus norvegicus
Category: Metabolic

Description:
A triglyceride (TG, triacylglycerol, TAG, or triacylglyceride) is an ester derived from glycerol and three fatty acids. Triglycerides are the main constituents of body fat in humans and other animals, as well as vegetable fat. They are also present in the blood to enable the bidirectional transference of adipose fat and blood glucose from the liver, and are a major component of human skin oils (Wikipedia). De novo biosynthesis of triglycerides is also known as the phosphatidic acid pathway, and it is mainly associated with the liver and adipose tissue. All membrane-localized enzymes are coloured dark green in the image. First, dihydroxyacetone phosphate (or glycerone phosphate) from glycolysis is used by the cytosolic enzyme glycerol-3-phosphate dehydrogenase [NAD(+)] to synthesize sn-glycerol 3-phosphate. Second, the mitochondrial outer membrane enzyme glycerol-3-phosphate acyltransferase esterifies an acyl-group to the sn-1 position of sn-glycerol 3-phosphate to form 1-acyl-sn-glycerol 3-phosphate (lysophosphatidic acid or LPA). The next three steps are localized to the endoplasmic reticulum membrane. The enzyme 1-acyl-sn-glycerol-3-phosphate acyltransferase converts LPA into phosphatidic acid (1,2-diacyl-sn-glycerol 3-phosphate) by esterifying an acyl-group to the sn-2 position of the glycerol backbone. Next, magnesium-dependent phosphatidate phosphatase catalyzes the conversion of phosphatidic acid into diacylglycerol. Last, the enzyme diacylglycerol O-acyltransferase synthesizes triacylglycerol from diacylglycerol and a fatty acyl-CoA.

Proteins:
Glycerol-3-phosphate dehydrogenase [NAD(+)] (Gpd1l, D3ZAP9); Glycerol-3-phosphate acyltransferase 2, mitochondrial (Gpat2, D3ZI76); 1-acylglycerol-3-phosphate O-acyltransferase 1; Lipin 2; Diacylglycerol O-acyltransferase 1 (Dgat1, Q9ERM3)

Metabolites:
Anteisoheneicosanoyl-CoA; Anteisoheptadecanoyl-CoA; Coenzyme A; DG(a-21:0/a-17:0/0:0); Dihydroxyacetone phosphate; Glycerol 3-phosphate; Hydrogen Ion; LPA(a-21:0/0:0); NAD; NADH; PA(a-21:0/a-17:0); Phosphate; TG(a-21:0/a-17:0/a-17:0); Water

Reactions:
1. NADH + Dihydroxyacetone phosphate + Hydrogen Ion => NAD + Glycerol 3-phosphate; catalysed by Glycerol-3-phosphate dehydrogenase [NAD(+)], cytoplasmic (Gpd1l)
2. Anteisoheneicosanoyl-CoA + Glycerol 3-phosphate => Coenzyme A + LPA(a-21:0/0:0); catalysed by Glycerol-3-phosphate acyltransferase 2, mitochondrial (Gpat2)
3. Transport: LPA(a-21:0/0:0) [Mitochondrial Outer Membrane] => LPA(a-21:0/0:0) [Endoplasmic Reticulum Membrane]
4. Anteisoheptadecanoyl-CoA + LPA(a-21:0/0:0) => Coenzyme A + PA(a-21:0/a-17:0); catalysed by 1-acylglycerol-3-phosphate O-acyltransferase 1
5. Water + PA(a-21:0/a-17:0) => DG(a-21:0/a-17:0/0:0) + Phosphate; catalysed by Lipin 2
6. DG(a-21:0/a-17:0/0:0) + Anteisoheptadecanoyl-CoA => Coenzyme A + TG(a-21:0/a-17:0/a-17:0); catalysed by Diacylglycerol O-acyltransferase (Dgat1)

Linked pathways:
Glycolysis via Dihydroxyacetone phosphate